Nucleotide Metabolism in an organism or community that the file does not name
Subsystem of SRR9206026.asm1 (Gibbons-Lab/2021_microbiome_course_data), a genome-scale metabolic model of an organism or community that the file does not name. It holds 47 reactions and 19 genes.
The model file names no subsystems; reactions are grouped by the subsystem or pathway that their identifiers have in BiGG, VMH, KEGG or MetaCyc, so a group may be only a fragment of its pathway.

1. Adenylate kinase (Inorganic triphosphate), EC 2.7.4.3
   AMP + Inorganic triphosphate <-> ADP + Diphosphate  (cytosol)
   Genes: k141_45_202

2. Adenylate kinase (Inorganic triphosphate)
   AMP + Inorganic triphosphate <-> ADP + Diphosphate  (cytosol)
   Genes: k141_45_202

3. NCAIR synthetase and NCAIR mutase
   5-amino-1-(5-phospho-D-ribosyl)imidazole + ATP + Bicarbonate -> 5-amino-1-(5-phospho-D-ribosyl)imidazole-4-carboxylate + ADP + H+ + Phosphate  (cytosol)
   Genes: k141_71_103

4. Aspartate carbamoyltransferase
   L-Aspartate + Carbamoyl phosphate -> N-Carbamoyl-L-aspartate + H+ + Phosphate  (cytosol)
   Genes: k141_61_177

5. ATP pyridoxal 5'-phosphotransferase
   ATP + Pyridoxamine -> ADP + Pyridoxamine 5'-phosphate + H+  (cytosol)
   Genes: k141_61_52

6. DTTP cytidine 5'-phosphotransferase
   Cytidine + DTTP <-> CMP + DTDP + H+  (cytosol)
   Genes: k141_102_246

7. CMP deaminase, EC 3.5.4.12
   CMP + H2O + H+ -> Ammonium + UMP  (cytosol)
   Genes: k141_102_131 or k141_95_100

8. CTP synthase  NH3, EC 6.3.4.2
   ATP + Ammonium + UTP -> ADP + CTP + 2 H+ + Phosphate  (cytosol)
   Genes: k141_125_132

9. Cytidine kinase (ATP)
   ATP + Cytidine -> ADP + CMP + H+  (cytosol)
   Genes: k141_102_246

10. Cytidine kinase (GTP)
   Cytidine + GTP -> CMP + GDP + H+  (cytosol)
   Genes: k141_102_246

11. Cytidylate kinase (dCMP,dGTP)
   Cytidine + DGTP <-> CMP + DGDP + H+  (cytosol)
   Genes: k141_102_246

12. DATP cytidine 5'-phosphotransferase
   Cytidine + DATP -> CMP + DADP + H+  (cytosol)
   Genes: k141_102_246

13. DATP uridine 5'-phosphotransferase
   DATP + Uridine -> DADP + UMP + H+  (cytosol)
   Genes: k141_102_246

14. DCTP cytidine 5'-phosphotransferase
   Cytidine + DCTP -> CMP + DCDP + H+  (cytosol)
   Genes: k141_102_246

15. DGTP uridine 5'-phosphotransferase
   DGTP + Uridine -> DGDP + UMP + H+  (cytosol)
   Genes: k141_102_246

16. Dihydoorotic acid dehydrogenase NAD
   (S)-Dihydroorotate + NAD+ -> H+ + NADH + Orotate  (cytosol)
   Genes: k141_17_315 and k141_17_316

17. Deoxyribokinase
   ATP + Deoxyribose -> 2-Deoxy-D-ribose 5-phosphate + ADP + H+  (cytosol)
   Genes: k141_106_70

18. DTTP uridine 5'-phosphotransferase
   DTTP + Uridine -> DTDP + UMP + H+  (cytosol)
   Genes: k141_102_246

19. DUTP cytidine 5'-phosphotransferase
   Cytidine + DUTP -> CMP + DUDP + H+  (cytosol)
   Genes: k141_102_246

20. DUTP diphosphatase
   DUTP + H2O -> DUMP + Diphosphate + H+  (cytosol)
   Genes: k141_42_15

21. 5'-nucleotidase (dUMP)
   DUMP + H2O -> Deoxyuridine + Phosphate  (cytosol)
   Genes: k141_23_203 or k141_71_72

22. Deoxyuridine kinase (ATP:Deoxyuridine)
   ATP + Deoxyuridine -> ADP + DUMP + H+  (cytosol)
   Genes: k141_23_203

23. Deoxyuridine phosphorylase
   Deoxyuridine + Phosphate <-> 2-Deoxy-D-ribose 1-phosphate + Uracil  (cytosol)
   Genes: k141_47_41

24. Purine-nucleoside phosphorylase (Deoxyadenosine)
   Deoxyadenosine + Phosphate <-> 2-Deoxy-D-ribose 1-phosphate + Adenine  (cytosol)
   Genes: k141_47_41

25. Purine-nucleoside phosphorylase (Deoxyguanosine)
   Deoxyguanosine + Phosphate <-> 2-Deoxy-D-ribose 1-phosphate + Guanine  (cytosol)
   Genes: k141_47_41

26. Purine-nucleoside phosphorylase (Deoxyinosine)
   Deoxyinosine + Phosphate <-> 2-Deoxy-D-ribose 1-phosphate + Hypoxanthine  (cytosol)
   Genes: k141_47_41

27. Purine-nucleoside phosphorylase (Inosine)
   Inosine + Phosphate <-> Hypoxanthine + Alpha-D-Ribose 1-phosphate  (cytosol)
   Genes: k141_47_41

28. Purine-nucleoside phosphorylase (Adenosine)
   Adenosine + Phosphate <-> Adenine + Alpha-D-Ribose 1-phosphate  (cytosol)
   Genes: k141_47_41

29. Purine-nucleoside phosphorylase (Xanthosine)
   Phosphate + Xanthosine <-> Alpha-D-Ribose 1-phosphate + Xanthine  (cytosol)
   Genes: k141_47_41

30. DUTP uridine 5'-phosphotransferase
   DUTP + Uridine -> DUDP + UMP + H+  (cytosol)
   Genes: k141_102_246

31. Glutamyl-tRNA synthetase
   ATP + L-Glutamate + TRNA (Glu) -> AMP + L-Glutamyl-tRNA(Glu) + Diphosphate  (cytosol)
   Genes: k141_84_6

32. 5-Methylcytosine aminohydrolase, EC 3.5.4.1
   5-Methylcytosine + H2O + H+ -> Ammonium + Thymine  (cytosol)
   Genes: k141_23_165

33. Nucleoside triphosphate pyrophosphorylase (ditp)
   DITP(4-) + H2O -> DIMP C10H12N4O7P + Diphosphate + H+  (cytosol)
   Genes: k141_17_155

34. Nucleoside triphosphate pyrophosphorylase (xtp)
   H2O + XTP -> Diphosphate + Xanthosine 5'-phosphate + H+  (cytosol)
   Genes: k141_17_155

35. Nucleoside triphosphate pyrophosphorylase (dgtp)
   DGTP + H2O -> DGMP + Diphosphate + H+  (cytosol)
   Genes: k141_17_155

36. Nucleoside triphosphate pyrophosphorylase (gtp)
   GTP + H2O -> GMP + Diphosphate + H+  (cytosol)
   Genes: k141_17_155

37. Nucleoside triphosphate pyrophosphorylase (utp)
   H2O + UTP -> Diphosphate + UMP + H+  (cytosol)
   Genes: k141_17_155

38. Nucleoside triphosphate pyrophosphorylase (itp)
   H2O + ITP -> IMP + Diphosphate + H+  (cytosol)
   Genes: k141_17_155

39. Purine-nucleoside phosphorylase (Guanosine)
   Guanosine + Phosphate -> Guanine + Alpha-D-Ribose 1-phosphate  (cytosol)
   Genes: k141_47_41

40. Thymidine kinase (ATP:thymidine)
   ATP + Thymidine -> ADP + DTMP + H+  (cytosol)
   Genes: k141_23_203

41. UTP cytidine 5'-phosphotransferase
   Cytidine + UTP -> CMP + UDP + H+  (cytosol)
   Genes: k141_102_246

42. DCTP uridine 5'-phosphotransferase
   DCTP + Uridine -> DCDP + UMP + H+  (cytosol)
   Genes: k141_102_246

43. UTP uridine 5'-phosphotransferase
   Uridine + UTP -> UDP + UMP + H+  (cytosol)
   Genes: k141_102_246

44. Uridine kinase (ATP:Uridine)
   ATP + Uridine -> ADP + UMP + H+  (cytosol)
   Genes: k141_102_246

45. Uridine kinase (GTP:Uridine)
   GTP + Uridine -> GDP + UMP + H+  (cytosol)
   Genes: k141_102_246

46. Uridine kinase (ITP:Uridine)
   ITP + Uridine -> IDP + UMP + H+  (cytosol)
   Genes: k141_102_246

47. ITP cytidine 5'-phosphotransferase
   Cytidine + ITP -> CMP + IDP + H+  (cytosol)
   Genes: k141_16_121